Path2Models BMID000000141292: Amino sugar and nucleotide sugar metabolism
Organism: Corynebacterium diphtheriae (strain PW8)
28 reactions and 43 genes.
The model assigns no subsystems; reactions are grouped by the KEGG pathway of their KEGG reaction, so a group may be only a fragment of its pathway. Arrows are two-way because the pipeline did not curate directions.

reaction | equation | compartment | EC | gene rule | PMID
UDP-glucose 4-epimerase | UDP-D-glucose(2-) <=> UDP-alpha-D-galactose | intracellular | 5.1.3.2 | CDPW8_1405 or MetaCyc_GHZP_1436_MONOMER | -
UDP-glucose:alpha-D-galactose-1-phosphate uridylyltransferase | alpha-D-galactose 1-phosphate(2-) + UDP-D-glucose(2-) <=> alpha-D-glucose 1-phosphate(2-) + UDP-alpha-D-galactose | intracellular | 2.7.7.12 | CDPW8_0979 or MetaCyc_GHZP_993_MONOMER | -
alpha-D-Glucose 1-phosphate 1,6-phosphomutase | alpha-D-glucose 6-phosphate(2-) <=> alpha-D-glucose 1-phosphate(2-) | intracellular | 5.4.2.10, 5.4.2.2, 5.4.2.5, 5.4.2.6, 5.4.2.8 | CDPW8_1854 or MetaCyc_GHZP_1892_MONOMER | -
UTP:alpha-D-glucose-1-phosphate uridylyltransferase | H(+) + diphosphate(3-) + UDP-D-glucose(2-) <=> H(+) + UTP (3-) + alpha-D-glucose 1-phosphate(2-) | intracellular | 2.7.7.9 | CDPW8_0834 or MetaCyc_GHZP_846_MONOMER | -
ATP:alpha-D-glucose-1-phosphate adenylyltransferase | H(+) + ATP + alpha-D-glucose 1-phosphate(2-) <=> diphosphate(3-) + ADP-D-glucose | intracellular | 2.7.7.27 | CDPW8_0956 or MetaCyc_GHZP_970_MONOMER | -
GTP:alpha-D-mannose-1-phosphate guanylyltransferase | H(+) + GTP + alpha-D-mannose 1-phosphate(2-) <=> diphosphate(3-) + GDP-alpha-D-mannose | intracellular | 2.7.7.13 | CDPW8_0682 or MetaCyc_GHZP_689_MONOMER | -
GDP:D-mannose-1-phosphate guanylyltransferase | H(+) + GDP-alpha-D-mannose + phosphate <=> H(+) + GDP(2-) + alpha-D-mannose 1-phosphate(2-) | intracellular | 2.7.7.22 | CDPW8_0682 | -
D-mannose 6-phosphate 1,6-phosphomutase | alpha-D-mannose 1-phosphate(2-) <=> D-mannopyranose 6-phosphate(2-) | intracellular | 5.4.2.8 | CDPW8_0289 or CDPW8_0686 or MetaCyc_GHZP_293_MONOMER or MetaCyc_GHZP_571_MONOMER or MetaCyc_GHZP_693_MONOMER | -
D-mannose-6-phosphate aldose-ketose-isomerase | beta-D-fructofuranose 6-phosphate(2-) <=> D-mannopyranose 6-phosphate(2-) | intracellular | 5.3.1.8 | CDPW8_0688 or MetaCyc_GHZP_695_MONOMER | -
UTP:N-acetyl-alpha-D-glucosamine-1-phosphate uridylyltransferase | H(+) + diphosphate(3-) + UDP-N-acetyl-alpha-D-glucosamine(2-) <=> H(+) + UTP (3-) + N-acetyl-alpha-D-glucosamine 1-phosphate(2-) | intracellular | 2.7.7.23 | CDPW8_0871 or MetaCyc_GHZP_883_MONOMER | -
Acetyl-CoA:D-glucosamine-1-phosphate N-acetyltransferase | H(+) + CoA + N-acetyl-alpha-D-glucosamine 1-phosphate(2-) <=> acetyl-CoA(4-) + alpha-D-glucosamine 1-phosphate(1-) | intracellular | 2.3.1.157 | CDPW8_0871 or MetaCyc_GHZP_883_MONOMER | -
acetyl-CoA:D-glucosamine-6-phosphate N-acetyltransferase | H(+) + CoA + N-acetyl-D-glucosamine 6-phosphate <=> acetyl-CoA(4-) + 2-ammonio-2-deoxy-D-glucopyranose 6-phosphate(1-) | intracellular | 2.3.1.4 | CDPW8_0520 | -
L-glutamine:D-fructose-6-phosphate isomerase (deaminating) | L-glutamine zwitterion + beta-D-fructofuranose 6-phosphate(2-) <=> 2-ammonio-2-deoxy-D-glucopyranose 6-phosphate(1-) + L-glutamate | intracellular | 2.6.1.16 | CDPW8_1692 or CDPW8_0521 or MetaCyc_GHZP_1724_MONOMER | -
D-glucosamine-6-phosphate aminohydrolase (ketol isomerizing) | H2O + 2-ammonio-2-deoxy-D-glucopyranose 6-phosphate(1-) <=> NH4(+) + beta-D-fructofuranose 6-phosphate(2-) | intracellular | 3.5.99.6 | CDPW8_0521 or CDPW8_1692 | -
alpha-D-Glucose 6-phosphate ketol-isomerase | beta-D-fructofuranose 6-phosphate(2-) <=> alpha-D-glucose 6-phosphate(2-) | intracellular | 5.3.1.9 | CDPW8_0804 or MetaCyc_GHZP_816_MONOMER | -
ATP:alpha-D-glucose 6-phosphotransferase | H(+) + alpha-D-glucose 6-phosphate(2-) + ADP <=> ATP + alpha-D-glucose | intracellular | 2.7.1.1, 2.7.1.2 | CDPW8_0518 or CDPW8_1609 or CDPW8_1394 | -
Polyphosphate:D-glucose 6-phosphotransferase | an oligophosphate + alpha-D-glucose <=> an oligophosphate + alpha-D-glucose 6-phosphate(2-) | intracellular | 2.7.1.63 | CDPW8_1394 or CDPW8_0518 or CDPW8_1609 | -
N-Acetyl-D-glucosamine-6-phosphate amidohydrolase | H2O + N-acetyl-D-glucosamine 6-phosphate <=> acetate + 2-ammonio-2-deoxy-D-glucopyranose 6-phosphate(1-) | intracellular | 3.5.1.25 | CDPW8_0520 | -
D-Glucosamine 1-phosphate 1,6-phosphomutase | alpha-D-glucosamine 1-phosphate(1-) <=> 2-ammonio-2-deoxy-D-glucopyranose 6-phosphate(1-) | intracellular | 5.4.2.10, 5.4.2.2 | CDPW8_0561 or MetaCyc_GHZP_571_MONOMER | -
UTP:alpha-D-galactose-1-phosphate uridylyltransferase | H(+) + diphosphate(3-) + UDP-alpha-D-galactose <=> H(+) + UTP (3-) + alpha-D-galactose 1-phosphate(2-) | intracellular | 2.7.7.10 | CDPW8_0979 or MetaCyc_GHZP_993_MONOMER | -
ATP:D-galactose 1-phosphotransferase | H(+) + alpha-D-galactose 1-phosphate(2-) + ADP <=> ATP + D-galactopyranose | intracellular | 2.7.1.6 | CDPW8_0980 or CDPW8_1665 | -
Phosphoenolpyruvate:UDP-N-acetyl-D-glucosamine 1-carboxyvinyl-transferase | UDP-N-acetyl-alpha-D-glucosamine(2-) + phosphoenolpyruvate <=> UDP-N-acetyl-3-O-(1-carboxylatovinyl)-alpha-D-glucosamine + phosphate | intracellular | 2.5.1.7 | CDPW8_1859 or MetaCyc_GHZP_1900_MONOMER | -
UDP-N-acetylmuramate:NADP+ oxidoreductase | H(+) + NADH(2-) + UDP-N-acetyl-3-O-(1-carboxylatovinyl)-alpha-D-glucosamine <=> UDP-N-acetyl-alpha-D-muramate + NAD(+) | intracellular | 1.1.1.158 | CDPW8_0385 | -
UDP-glucose:NAD+ 6-oxidoreductase | H2O + UDP-D-glucose(2-) + 2 NAD(+) <=> 3 H(+) + 2 NADH(2-) + UDP-alpha-D-glucuronate(3-) | intracellular | 1.1.1.22 | CDPW8_2111 or MetaCyc_GHZP_2160_MONOMER | -
UDP-N-acetylmuramate:NADP+ oxidoreductase | H(+) + UDP-N-acetyl-3-O-(1-carboxylatovinyl)-alpha-D-glucosamine + NADPH <=> NADP(+) + UDP-N-acetyl-alpha-D-muramate | intracellular | 1.1.1.158 | CDPW8_0385 or MetaCyc_GHZP_391_MONOMER | -
N-Acetyl-D-glucosamine 6-phosphate 2-epimerase | N-acetyl-D-glucosamine 6-phosphate <=> N-acetyl-D-mannosamine-6-phosphate | intracellular | 5.1.3.9 | CDPW8_0519 or MetaCyc_GHZP_529_MONOMER | -
ATP:N-acyl-D-mannosamine 6-phosphotransferase | H(+) + N-acetyl-D-mannosamine-6-phosphate + ADP <=> ATP + N-acetyl-alpha-D-mannosamine | intracellular | 2.7.1.59, 2.7.1.60 | MetaCyc_GHZP_1638_MONOMER | -
chitobiose N-acetylglucosaminohydrolase | N,N'-diacetylchitobiose + H2O <=> 2 N-acetyl-D-glucosamine | intracellular | 3.2.1.52 | CDPW8_2134 | -